# Fatty acid degradation - Pedobacter sp. PACM 27299
KEGG pathway pep00071
Organism: Pedobacter sp. PACM 27299 (Prokaryotes > Bacteria > Bacteroidota > Pedobacter)
Projected from a reference pathway through KEGG orthologs, so not all of it need apply to this organism.
Class: Metabolism > Lipid metabolism

[Reactions]
(S)-3-Hydroxyhexadecanoyl-CoA <=> 3-Oxopalmitoyl-CoA. (S)-3-Hydroxyhexadecanoyl-CoA + NAD+ <=> 3-Oxopalmitoyl-CoA + NADH + H+ (R04737, EC 1.1.1.35). Catalysed by 3-hydroxyacyl-CoA dehydrogenase: AQ505_02885.
3-Oxopalmitoyl-CoA <=> Tetradecanoyl-CoA + Acetyl-CoA. Tetradecanoyl-CoA + Acetyl-CoA <=> CoA + 3-Oxopalmitoyl-CoA (R03991, EC 2.3.1.16). Catalysed by acetyl-CoA acyltransferase: AQ505_02890.
(S)-3-Hydroxytetradecanoyl-CoA <=> 3-Oxotetradecanoyl-CoA. (S)-3-Hydroxytetradecanoyl-CoA + NAD+ <=> 3-Oxotetradecanoyl-CoA + NADH (R04739, EC 1.1.1.35). Catalysed by 3-hydroxyacyl-CoA dehydrogenase: AQ505_02885.
3-Oxotetradecanoyl-CoA <=> Lauroyl-CoA + Acetyl-CoA. Lauroyl-CoA + Acetyl-CoA <=> CoA + 3-Oxotetradecanoyl-CoA (R03858, EC 2.3.1.16). Catalysed by acetyl-CoA acyltransferase: AQ505_02890.
(S)-3-Hydroxydodecanoyl-CoA <=> 3-Oxododecanoyl-CoA. (S)-3-Hydroxydodecanoyl-CoA + NAD+ <=> 3-Oxododecanoyl-CoA + NADH + H+ (R04741, EC 1.1.1.35). Catalysed by 3-hydroxyacyl-CoA dehydrogenase: AQ505_02885.
3-Oxododecanoyl-CoA <=> Decanoyl-CoA + Acetyl-CoA. Decanoyl-CoA + Acetyl-CoA <=> CoA + 3-Oxododecanoyl-CoA (R04742, EC 2.3.1.16). Catalysed by acetyl-CoA acyltransferase: AQ505_02890.
(S)-Hydroxydecanoyl-CoA <=> 3-Oxodecanoyl-CoA. (S)-Hydroxydecanoyl-CoA + NAD+ <=> 3-Oxodecanoyl-CoA + NADH + H+ (R04743, EC 1.1.1.35). Catalysed by 3-hydroxyacyl-CoA dehydrogenase: AQ505_02885.
3-Oxodecanoyl-CoA <=> Octanoyl-CoA + Acetyl-CoA. Octanoyl-CoA + Acetyl-CoA <=> CoA + 3-Oxodecanoyl-CoA (R03778, EC 2.3.1.16). Catalysed by acetyl-CoA acyltransferase: AQ505_02890.
(S)-3-Hydroxyoctanoyl-CoA <=> 3-Oxooctanoyl-CoA. (S)-3-Hydroxyoctanoyl-CoA + NAD+ <=> 3-Oxooctanoyl-CoA + NADH + H+ (R04745, EC 1.1.1.35). Catalysed by 3-hydroxyacyl-CoA dehydrogenase: AQ505_02885.
3-Oxooctanoyl-CoA <=> Hexanoyl-CoA + Acetyl-CoA. Hexanoyl-CoA + Acetyl-CoA <=> CoA + 3-Oxooctanoyl-CoA (R04747, EC 2.3.1.16). Catalysed by acetyl-CoA acyltransferase: AQ505_02890.
(S)-Hydroxyhexanoyl-CoA <=> 3-Oxohexanoyl-CoA. (S)-Hydroxyhexanoyl-CoA + NAD+ <=> 3-Oxohexanoyl-CoA + NADH + H+ (R04748, EC 1.1.1.35). Catalysed by 3-hydroxyacyl-CoA dehydrogenase: AQ505_02885.
3-Oxohexanoyl-CoA <=> Butanoyl-CoA + Acetyl-CoA. Acetyl-CoA + Butanoyl-CoA <=> CoA + 3-Oxohexanoyl-CoA (R01177, EC 2.3.1.16, 2.3.1.9). Catalysed by acetyl-CoA C-acetyltransferase: AQ505_06990; acetyl-CoA acyltransferase: AQ505_02890.
(S)-3-Hydroxybutanoyl-CoA <=> Acetoacetyl-CoA. (S)-3-Hydroxybutanoyl-CoA + NAD+ <=> Acetoacetyl-CoA + NADH + H+ (R01975, EC 1.1.1.35). Catalysed by 3-hydroxyacyl-CoA dehydrogenase: AQ505_02885.
Acetoacetyl-CoA <=> Acetyl-CoA. 2 Acetyl-CoA <=> CoA + Acetoacetyl-CoA (R00238, EC 2.3.1.16, 2.3.1.9). Catalysed by acetyl-CoA C-acetyltransferase: AQ505_06990; acetyl-CoA acyltransferase: AQ505_02890.
Hexadecanoic acid <=> Palmitoyl-CoA. ATP + Hexadecanoic acid + CoA <=> AMP + Palmitoyl-CoA + Diphosphate (R01280, EC 6.2.1.3). Catalysed by long-chain-fatty-acid---CoA ligase: AQ505_19555, AQ505_02860.
Glutaryl-CoA => Crotonoyl-CoA. Glutaryl-CoA + FAD <=> FADH2 + Crotonoyl-CoA + CO2 (R02487, EC 1.3.8.6). Catalysed by glutaryl-CoA dehydrogenase: AQ505_21640, AQ505_17485.
cis,cis-3,6-Dodecadienoyl-CoA <=> trans,cis-Lauro-2,6-dienoyl-CoA (R04756, EC 5.3.3.8). Catalysed by Delta3-Delta2-enoyl-CoA isomerase: AQ505_24950.
Primary alcohol <=> Aldehyde. Primary alcohol + NAD+ <=> Aldehyde + NADH + H+ (R00623, EC 1.1.1.1). Catalysed by alcohol dehydrogenase, propanol-preferring: AQ505_05680.
Aldehyde <=> Fatty acid. Aldehyde + NAD+ + H2O <=> Fatty acid + NADH + H+ (R00631, EC 1.2.1.3). Catalysed by aldehyde dehydrogenase (NAD+): AQ505_00595, AQ505_18645.

[Modules complete in this genome]
beta-Oxidation, acyl-CoA synthesis (M00086)
